Pentose phosphate pathway in Actinotignum schaalii
Subsystem of KBase model GCF_000724605.1, a genome-scale metabolic model of Actinotignum schaalii. It holds 13 reactions and 14 genes.
The model file names no subsystems; reactions are grouped by the subsystem or pathway that their identifiers have in BiGG, VMH, KEGG or MetaCyc, so a group may be only a fragment of its pathway.

- ATP + D-Ribose <-> ADP + H+ + ribose-5-phosphate in the cytosol. ATP:D-ribose 5-phosphotransferase (EC 2.7.1.15), encoded by FB03_RS06530 and rbsK [FB03_RS02190].
- ribose-5-phosphate <-> D-Ribulose5-phosphate in the cytosol. D-ribose-5-phosphate aldose-ketose-isomerase (EC 5.3.1.6), encoded by FB03_RS00270.
- D-Ribulose5-phosphate <-> D-Xylulose5-phosphate in the cytosol. D-Ribulose-5-phosphate 3-epimerase (EC 5.1.3.1), encoded by rpe [FB03_RS02310].
- Glyceraldehyde3-phosphate + Sedoheptulose7-phosphate <-> ribose-5-phosphate + D-Xylulose5-phosphate in the cytosol. Sedoheptulose-7-phosphate:D-glyceraldehyde-3-phosphate glycolaldehyde transferase (EC 2.2.1.1), encoded by tkt [FB03_RS02040].
- ATP + ribose-5-phosphate <-> AMP + H+ + PRPP in the cytosol. ATP:D-ribose-5-phosphate diphosphotransferase (EC 2.7.6.1), encoded by FB03_RS04515.
- ATP + 2-keto-3-deoxygluconate <-> ADP + H+ + 2-Keto-3-deoxy-6-phosphogluconate in the cytosol. ATP:2-dehydro-3-deoxy-D-gluconate 6-phosphotransferase (EC 2.7.1.178, 2.7.1.45), encoded by FB03_RS05695 and FB03_RS02105.
- 2-Keto-3-deoxy-6-phosphogluconate <-> Pyruvate + Glyceraldehyde3-phosphate in the cytosol. 2-dehydro-3-deoxy-D-gluconate-6-phosphate D-glyceraldehyde-3-phosphate-lyase (EC 4.1.2.-, 4.1.2.14), encoded by FB03_RS02100.
- Glyceraldehyde3-phosphate + Sedoheptulose7-phosphate <-> D-fructose-6-phosphate + D-Erythrose4-phosphate in the cytosol. sedoheptulose-7-phosphate:D-glyceraldehyde-3-phosphate glyceronetransferase (EC 2.2.1.2), encoded by tal [FB03_RS08590].
- deoxyribose-5-phosphate <-> Acetaldehyde + Glyceraldehyde3-phosphate in the cytosol. 2-deoxy-D-ribose-5-phosphate acetaldehyde-lyase (D-glyceraldehyde-3-phosphate-forming) (EC 4.1.2.4), encoded by deoC [FB03_RS08545] and deoC [FB03_RS06535] and deoC [FB03_RS02175] and deoC [FB03_RS06255].
- ADP + H+ + deoxyribose-5-phosphate <-> ATP + Thyminose in the cytosol. Deoxyribokinase (EC 2.7.1.15), encoded by FB03_RS06530 and rbsK [FB03_RS02190].
- NADP + 6-Phospho-D-gluconate -> NADPH + CO2 + D-Ribulose5-phosphate in the cytosol. 6-Phospho-D-gluconate:NADP+ 2-oxidoreductase (decarboxylating) (EC 1.1.1.351, 1.1.1.44), encoded by gndA [FB03_RS07095].
- NADP + beta-D-Glucose 6-phosphate <-> NADPH + H+ + 6-phospho-D-glucono-1-5-lactone in the cytosol. beta-D-Glucose-6-phosphate:NADP+ 1-oxoreductase (EC 1.1.1.49), encoded by zwf [FB03_RS02035].
- H2O + Gluconolactone -> H+ + GLCN in the cytosol. D-Glucono-1,5-lactone lactonohydrolase (EC 3.1.1.17), encoded by FB03_RS07935.